Pathway: Selenocompound metabolism - Burkholderia mallei FMH 23344
KEGG pathway bmaf00450
Organism: Burkholderia mallei FMH 23344 (Prokaryotes > Bacteria > Betaproteobacteria > Burkholderia)
Genes are placed on KEGG's reference pathway by orthology. The organism may not use every step.
Class: Metabolism > Metabolism of other amino acids

[Reactions]
- L-Selenocysteine => L-Alanine + Hydrogen selenide. L-Selenocysteine + Reduced acceptor <=> Hydrogen selenide + L-Alanine + Acceptor (R03599, EC 4.4.1.16). Catalysed by cysteine desulfurase / selenocysteine lyase: DM51_396, sufS (DM51_4618).
- Hydrogen selenide => Selenophosphoric acid. ATP + Hydrogen selenide + H2O <=> AMP + Selenophosphoric acid + Orthophosphate (R03595, EC 2.7.9.3). Catalysed by selenide, water dikinase: selD (DM51_3183).
- L-Seryl-tRNA(Sec) + Selenophosphoric acid => L-Selenocysteinyl-tRNA(Sec). L-Seryl-tRNA(Sec) + Selenophosphoric acid <=> L-Selenocysteinyl-tRNA(Sec) + Orthophosphate (R08219, EC 2.9.1.1). Catalysed by L-seryl-tRNA(Ser) seleniumtransferase: selA (DM51_3374).
- Selenate => Adenylyl selenate. ATP + Selenate <=> Diphosphate + Adenylyl selenate (R04929, EC 2.7.7.4). Catalysed by sulfate adenylyltransferase subunit 1: cysN (DM51_441); sulfate adenylyltransferase subunit 2: cysD (DM51_440), cysD (DM51_1319).
- L-Selenocystathionine => Selenohomocysteine. L-Selenocystathionine + H2O <=> Selenohomocysteine + Ammonia + Pyruvate (R04941, EC 4.4.1.13). Catalysed by cysteine-S-conjugate beta-lyase: metC (DM51_1034).
- Selenohomocysteine => L-Selenomethionine. Selenohomocysteine + 5-Methyltetrahydropteroyltri-L-glutamate <=> L-Selenomethionine + Tetrahydropteroyltri-L-glutamate (R09365, EC 2.1.1.13, 2.1.1.14). Catalysed by 5-methyltetrahydrofolate--homocysteine methyltransferase: DM51_3061, metH (DM51_3062); 5-methyltetrahydropteroyltriglutamate--homocysteine methyltransferase: metE (DM51_257).
- L-Selenomethionine => Methaneselenol. L-Selenomethionine + H2O <=> Methaneselenol + Ammonia + 2-Oxobutanoate (R04770, EC 4.4.1.11). Catalysed by methionine-gamma-lyase: DM51_4972.
- L-Selenomethionine => Selenomethionyl-tRNA(Met). ATP + L-Selenomethionine + tRNA(Met) <=> AMP + Diphosphate + Selenomethionyl-tRNA(Met) (R04773, EC 6.1.1.10). Catalysed by methionyl-tRNA synthetase: metG (DM51_480).
- Selenite => Hydrogen selenide. Hydrogen selenide + 3 NADP+ + 3 H2O <=> Selenite + 3 NADPH + 5 H+ (R03596, EC 1.8.1.9). Catalysed by thioredoxin reductase (NADPH): trxB (DM51_1779).
- Methylselenic acid => Methaneselenol. 2 NADPH + 2 H+ + Methylselenic acid <=> 2 NADP+ + 2 H2O + Methaneselenol (R09372, EC 1.8.1.9). Catalysed by thioredoxin reductase (NADPH): trxB.
